A KEGG organism pathway
Organism: Acinetobacter sp. TTH0-4 (Prokaryotes > Bacteria > other Gammaproteobacteria > Acinetobacter)
Derived from the reference map by orthology, which does not show that the pathway is active here.
Only part of this genome's gene assignments is listed here.

Reactions:
* L-Glutamate => L-Glutamyl 5-phosphate. ATP + L-Glutamate <=> ADP + L-Glutamyl 5-phosphate (R00239, EC 2.7.2.11). Catalysed by glutamate 5-kinase: AMQ28_02820.
* L-Glutamyl 5-phosphate => L-Glutamate 5-semialdehyde. L-Glutamate 5-semialdehyde + Orthophosphate + NADP+ <=> L-Glutamyl 5-phosphate + NADPH + H+ (R03313, EC 1.2.1.41). Catalysed by glutamate-5-semialdehyde dehydrogenase: AMQ28_05475.

Name of this pathway: Carbapenem biosynthesis - Acinetobacter sp. TTH0-4
KEGG pathway att00332
Class: Metabolism > Biosynthesis of other secondary metabolites
